AGORA2 Enterococcus faecalis B2277: Squalene and cholesterol synthesis
Organism: Enterococcus faecalis B2277
5 reactions and 5 genes.

- CoA + H+ + Hydroxymethylglutaryl-CoA ⇌ Acetoacetyl-CoA + Acetyl-CoA + H2O in the cytosol. Hydroxymethylglutaryl CoA synthase (EC 2.3.3.10), encoded by SOE_RS09940.
- ATP + (R)-mevalonate → (R)-5-phosphonatomevalonate(3-) + ADP + H+ in the cytosol. Mevalonate Kinase (ATP) Cytosol, encoded by SOE_RS07610.
- (R)-5-phosphonatomevalonate(3-) + ATP → (R)-5-Diphosphomevalonate + ADP in the cytosol. Phosphomevalonate Kinase, Cytosol, encoded by SOE_RS07600.
- (R)-5-Diphosphomevalonate + ATP → ADP + CO2 + Isopentenyl diphosphate + phosphate in the cytosol. Diphosphomevalonate Decarboxylase, Cytosol, encoded by SOE_RS07605.
- Isopentenyl diphosphate ⇌ Dimethylallyl diphosphate in the cytosol. Isopentenyl-Diphosphate D-Isomerase (EC 5.3.3.2), encoded by SOE_RS07595.

Genes: SOE_RS07605, SOE_RS09940, SOE_RS07595, SOE_RS07610, SOE_RS07600